One subsystem of iTT548 (Fxe/biomodels), a genome-scale metabolic model of an organism or community that the file does not name: 11 reactions and 11 genes.

- Diphosphate + Phosphoribosyl-ATP <=> Adenosine 5'-triphosphate (ATP) + 5-Phospho-alpha-D-ribose 1-diphosphate in the cytoplasm. 1-(5-phospho-D-ribosyl)-ATP:diphosphate phospho-alpha-D-ribosyl-transferase (EC 2.4.2.17), encoded by TTC1866.
- Water + Phosphoribosyl-ATP => Diphosphate + Hydron + Phosphoribosyl-AMP in the cytoplasm. Phosphoribosyl-ATP pyrophosphohydrolase (EC 3.6.1.31), encoded by TTC1080.
- Water + Phosphoribosyl-AMP => 5-(5-Phospho-D-ribosylaminoformimino)-1-(5- phosphoribosyl)- imidazole-4-carboxamide in the cytoplasm. 1-(5-phospho-D-ribosyl)-AMP 1,6-hydrolase (EC 3.5.4.19), encoded by TTC1080.
- 5-(5-Phospho-D-ribosylaminoformimino)-1-(5- phosphoribosyl)- imidazole-4-carboxamide <=> N-(5'-Phospho-D-1'-ribulosylformimino)-5- amino-1-(5''-phospho-D- ribosyl)-4-imidazolecarboxamide in the cytoplasm. N-(5'-Phospho-D-ribosylformimino)-5-amino-1- (5''-phospho-D-ribosyl)-4- imidazolecarboxamide ketol-isomerase (EC 5.3.1.16), encoded by TTC0801.
- L-Glutamine + N-(5'-Phospho-D-1'-ribulosylformimino)-5- amino-1-(5''-phospho-D- ribosyl)-4-imidazolecarboxamide => L-Glutamate + Hydron + 1-(5'-Phosphoribosyl)-5-amino-4-imidazolecarboxamide + D-erythro-1-(Imidazol-4-yl)glycerol 3-phosphate, D-erythro-Imidazole-glycerol 3-phosphate, D-erythro-Imidazole-glycerol phosphate in the cytoplasm. Imidazole-glycerol-3-phosphate synthase (EC 2.4.2.-, 4.1.3.-), encoded by TTC0062 and TTC1079.
- D-erythro-1-(Imidazol-4-yl)glycerol 3-phosphate, D-erythro-Imidazole-glycerol 3-phosphate, D-erythro-Imidazole-glycerol phosphate => Water + Imidazole-acetol phosphate in the cytoplasm. D-erythro-1-(Imidazol-4-yl)glycerol 3-phosphate hydro-lyase (EC 4.2.1.19), encoded by TTC0061.
- alpha-Ketoglutaric acid + L-Histidinol phosphate <=> L-Glutamate + Imidazole-acetol phosphate in the cytoplasm. 5-Amino-2-oxopentanoate:2-oxoglutarate aminotransferase (EC 2.6.1.9), encoded by TTC0060 or TT_P0022.
- Water + L-Histidinol phosphate => Orthophosphate + L-Histidinol in the cytoplasm. L-Histidinol-phosphate phosphohydrolase (EC 3.1.3.15), encoded by TTC1652.
- Water + 2 Nicotinamide adenine dinucleotide (NAD) + L-Histidinol => L-Histidine + 3 Hydron + 2 Nicotinamide adenine dinucleotide (NADH) in the cytoplasm. L-Histidinol:NAD+ oxidoreductase (EC 1.1.1.23), encoded by TTC0370.
- Water + Nicotinamide adenine dinucleotide (NAD) + L-Histidinal => L-Histidine + Hydron + Nicotinamide adenine dinucleotide (NADH) in the cytoplasm. L-histidinal:NAD+ oxidoreductase (EC 1.1.1.23), encoded by TTC0370.
- Water + Nicotinamide adenine dinucleotide (NAD) + Imidazole-4-acetaldehyde => Hydron + Nicotinamide adenine dinucleotide (NADH) + 4-Imidazoleacetate in the cytoplasm. Imidazole acetaldehyde:NAD+ oxidoreductase (EC 1.2.1.3), encoded by TTC0513.

Genes: TTC1866, TTC1080, TTC0801, TTC0062, TTC1079, TTC0061, TTC0060, TT_P0022, TTC1652, TTC0370, TTC0513

Subsystem: Histidine Metabolism